Alanine, aspartate and glutamate metabolism in Clostridioides difficile CF5
Subsystem of 699036.5 (emmamglass/PATHGENN), a genome-scale metabolic model of Clostridioides difficile CF5. It holds 21 reactions and 40 genes.
The model file names no subsystems; reactions are grouped by the subsystem or pathway that their identifiers have in BiGG, VMH, KEGG or MetaCyc, so a group may be only a fragment of its pathway.
The model names genes by KEGG entries, such as pdc:CDIF630_03000. These are probably homologs, not this organism's own genes.

- 2-Oxosuccinamate + H2O <=> NH3 + Oxaloacetate in the cytosol. 2-Oxosuccinamate amidohydrolase (EC 3.5.1.-, 3.5.1.3), encoded by pdc:CDIF630_03000 or pdc:CDIF630_00615.
- 2-Oxoglutarate + L-Aspartate <=> L-Glutamate + Oxaloacetate in the cytosol. 2-oxoglutarate-glutamate aminotransferase (EC 2.6.1.1), encoded by pdc:CDIF630_03092 or cdf:CD630_13390 or cdf:CD630_01070.
- L-Glutamate + ATP + NH3 => ADP + L-Glutamine + Phosphate + H+ in the cytosol. Glutamate-Ammonia Ligase (EC 6.3.1.2), encoded by cdf:CD630_13430.
- NADP + 2 L-Glutamate <=> 2-Oxoglutarate + NADPH + L-Glutamine + H+ in the cytosol. GOGAT (EC 1.4.1.13), encoded by phx:KGNDJEFE_01414 or cdf:CD630_15370 or sva:SVA_2724 or rev:HUE57_11660.
- H2O + NADP + L-Glutamate <=> NADPH + NH3 + 2-Oxoglutarate + H+ in the cytosol. Glutamate Dehydrogenase 2 (EC 1.4.1.3, 1.4.1.4), encoded by phx:KGNDJEFE_01414 or mbj:KQ51_01037 or cdf:CD630_15370 or sva:SVA_2724 or rev:HUE57_11660.
- H2O + NAD + L-Glutamate <=> NADH + NH3 + 2-Oxoglutarate + H+ in the cytosol. L-Glutamate:NAD+ oxidoreductase (deaminating) (EC 1.4.1.2, 1.4.1.3, 1.4.1.4), encoded by cdf:CD630_01790.
- 2-Oxoglutaramate + H2O <=> NH3 + 2-Oxoglutarate in the cytosol. 2-Oxoglutaramate amidohydrolase (EC 3.5.1.-, 3.5.1.111, 3.5.1.3), encoded by pdc:CDIF630_03000 or pdc:CDIF630_00615.
- 2-Oxoglutarate + GABA <=> 4-Oxobutanoate + L-Glutamate in the cytosol. Gaba Transaminase (EC 2.6.1.19), encoded by cdf:CD630_21580.
- L-Glutamine + D-fructose-6-phosphate <=> D-Glucosamine phosphate + L-Glutamate in the cytosol. Glucosamine--Fructose-6-Phosphate Aminotransferase (Isomerizing) (EC 2.6.1.16), encoded by bprl:CL2_10100 or lfb:C1X05_09295 or cdc:CD196_0132.
- 2 H2O + NADP + 1-Pyrroline-5-carboxylate <=> NADPH + L-Glutamate + H+ in the cytosol. (S)-1-pyrroline-5-carboxylate:NAD+ oxidoreductase (EC 1.5.1.12), no gene assigned.
- H2O + ATP + L-Aspartate + L-Glutamine => PPi + AMP + L-Glutamate + 2 H+ + L-Asparagine in the cytosol. AS (EC 6.3.5.4), encoded by cdf:CD630_16320 or cdc:CD196_0376.
- L-Asparagine + H2O => NH3 + L-Aspartate in the cytosol. ASNN (EC 3.5.1.1, 3.5.1.38), encoded by lec:LGMK_02530 or hht:F506_08165 or cdf:CD630_25160 or oan:Oant_0630.
- L-Aspartate <=> NH3 + Fumarate in the cytosol. L-Aspartate ammonia-lyase (EC 3.5.1.38, 4.3.1.1), encoded by slr:L21SP2_1966 or caby:Cabys_2095 or nev:NTE_00759.
- L-Argininosuccinate <=> L-Arginine + Fumarate in the cytosol. 2-(Nomega-L-arginino)succinate arginine-lyase (fumarate-forming) (EC 4.3.2.1), encoded by cdf:CD630_25000.
- ATP + NH3 + L-Aspartate => PPi + AMP + 2 H+ + L-Asparagine in the cytosol. L-Aspartate:ammonia ligase (AMP-forming) (EC 6.3.1.1, 6.3.5.4), encoded by cdf:CD630_26950.
- L-Aspartate + H+ => CO2 + L-Alanine in the cytosol. L-Aspartate 4-Carboxy-Lyase (L-Alanine-Forming) (EC 4.1.1.12), encoded by cdf:CD630_25150.
- L-Alanine + Glyoxalate <=> Pyruvate + Glycine in the cytosol. Alanine--Glyoxylate Aminotransferase (EC 2.6.1.44), encoded by pcl:Pcal_1612 or cex:CSE_12940.
- L-Aspartate <=> D-Aspartate in the cytosol. Aspartate Racemase (EC 5.1.1.13), encoded by cdc:CD196_1898 or cdf:CD630_22540.
- H2O + O2 + L-Aspartate => NH3 + H2O2 + Oxaloacetate in the cytosol. L-ASPARTATE-OXIDASE-RXN (EC 1.4.3.16, 1.4.3.2), encoded by cdf:CD630_23710.
- ATP + L-Aspartate + Citrulline => PPi + AMP + 2 H+ + L-Argininosuccinate in the cytosol. ARGSS (EC 6.3.4.5), encoded by cdf:CD630_17850.
- H2O + L-Glutamine => NH3 + L-Glutamate in the cytosol. GLUN (EC 3.5.1.2, 3.5.1.38, 6.3.5.4), encoded by cdf:CD630_35900 or hht:F506_08165 or cdf:CD630_35880 or cdf:CD630_05580 or cdf:CD630_35910 or cdf:CD630_35890 or haxi:HAALTHF_04080n.

Genes: slr:L21SP2_1966, caby:Cabys_2095, nev:NTE_00759, cdf:CD630_13430, phx:KGNDJEFE_01414, cdf:CD630_15370, sva:SVA_2724, rev:HUE57_11660, mbj:KQ51_01037, pcl:Pcal_1612, cex:CSE_12940, lec:LGMK_02530, hht:F506_08165, cdf:CD630_25160, oan:Oant_0630, cdf:CD630_26950, cdf:CD630_25150, cdc:CD196_1898, cdf:CD630_22540, cdf:CD630_16320, cdc:CD196_0376, bprl:CL2_10100, lfb:C1X05_09295, cdc:CD196_0132, cdf:CD630_01790, pdc:CDIF630_03092, cdf:CD630_13390, cdf:CD630_01070, cdf:CD630_35900, cdf:CD630_35880, cdf:CD630_05580, cdf:CD630_35910, cdf:CD630_35890, haxi:HAALTHF_04080n, pdc:CDIF630_03000, pdc:CDIF630_00615, cdf:CD630_23710, cdf:CD630_21580, cdf:CD630_25000, cdf:CD630_17850